Pathway: Microbial metabolism in diverse environments - Victivallales bacterium CCUG 44730
KEGG pathway vbc01120
Organism: Victivallales bacterium CCUG 44730 (Prokaryotes > Bacteria > Lentisphaerota > unclassified Victivallales)
Genes are placed on KEGG's reference pathway by orthology. The organism may not use every step.
Class: Pathway map

Pentose phosphate pathway, oxidative phase, glucose-6P => ribulose-5P (module M00006, complete in this genome):
(1) beta-D-Glucose 6-phosphate <=> D-Glucono-1,5-lactone 6-phosphate. beta-D-Glucose 6-phosphate + NADP+ <=> D-Glucono-1,5-lactone 6-phosphate + NADPH + H+ (R02736, EC 1.1.1.363, 1.1.1.49). Catalysed by glucose-6-phosphate 1-dehydrogenase: zwf (C5Q97_18455). Alternatively: beta-D-Glucose 6-phosphate + NAD+ <=> D-Glucono-1,5-lactone 6-phosphate + NADH + H+ (R10907, EC 1.1.1.363). Catalysed by glucose-6-phosphate 1-dehydrogenase: zwf.
(2) D-Glucono-1,5-lactone 6-phosphate <=> 6-Phospho-D-gluconate. D-Glucono-1,5-lactone 6-phosphate + H2O <=> 6-Phospho-D-gluconate (R02035, EC 3.1.1.31). Catalysed by 6-phosphogluconolactonase: C5Q97_09760.
(3) 6-Phospho-D-gluconate <=> D-Ribulose 5-phosphate. 6-Phospho-D-gluconate + NADP+ <=> D-Ribulose 5-phosphate + CO2 + NADPH + H+ (R01528, EC 1.1.1.44). Catalysed by 6-phosphogluconate dehydrogenase: C5Q97_07935. Alternatively: 6-Phospho-D-gluconate + NAD+ <=> D-Ribulose 5-phosphate + CO2 + NADH + H+ (R10221, EC 1.1.1.343). Catalysed by 6-phosphogluconate dehydrogenase: C5Q97_07935.

Galacturonate degradation, bacteria, galacturonate => pyruvate + glyceraldehyde-3P (module M00631, complete in this genome):
(1) D-Galacturonate <=> D-Tagaturonate (R01983, EC 5.3.1.12). Catalysed by glucuronate isomerase: C5Q97_13475.
(2) D-Tagaturonate <=> D-Altronate. D-Altronate + NAD+ <=> D-Tagaturonate + NADH + H+ (R02555, EC 1.1.1.58). Catalysed by tagaturonate reductase: C5Q97_06235.
(3) D-Altronate <=> 2-Dehydro-3-deoxy-D-gluconate. D-Altronate <=> 2-Dehydro-3-deoxy-D-gluconate + H2O (R01540, EC 4.2.1.7). Catalysed by altronate hydrolase: C5Q97_06240.
(4) 2-Dehydro-3-deoxy-D-gluconate <=> 2-Dehydro-3-deoxy-6-phospho-D-gluconate. ATP + 2-Dehydro-3-deoxy-D-gluconate <=> ADP + 2-Dehydro-3-deoxy-6-phospho-D-gluconate (R01541, EC 2.7.1.45). Catalysed by 2-dehydro-3-deoxygluconokinase: C5Q97_02865, C5Q97_08070.
(5) 2-Dehydro-3-deoxy-6-phospho-D-gluconate <=> Pyruvate + D-Glyceraldehyde 3-phosphate. 2-Dehydro-3-deoxy-6-phospho-D-gluconate <=> D-Glyceraldehyde 3-phosphate + Pyruvate (R05605, EC 4.1.2.14). Catalysed by 2-dehydro-3-deoxyphosphogluconate aldolase / (4S)-4-hydroxy-2-oxoglutarate aldolase: C5Q97_08075.

Phosphate acetyltransferase-acetate kinase pathway, acetyl-CoA => acetate (module M00579, complete in this genome):
(1) Acetyl-CoA <=> Acetyl phosphate. Acetyl-CoA + Orthophosphate <=> CoA + Acetyl phosphate (R00230, EC 2.3.1.8). Catalysed by phosphate acetyltransferase: pta (C5Q97_11665).
(2) Acetyl phosphate <=> Acetate. ATP + Acetate <=> ADP + Acetyl phosphate (R00315, EC 2.7.2.1). Catalysed by acetate kinase: C5Q97_11670.

CAM (Crassulacean acid metabolism), light (module M00169, complete in this genome):
(1) (S)-Malate <=> Pyruvate + CO2. (S)-Malate + NADP+ <=> Pyruvate + CO2 + NADPH + H+ (R00216, EC 1.1.1.40). Catalysed by malate dehydrogenase (oxaloacetate-decarboxylating)(NADP+): C5Q97_10535.
(2) Pyruvate <=> Phosphoenolpyruvate. ATP + Pyruvate + Orthophosphate <=> AMP + Phosphoenolpyruvate + Diphosphate (R00206, EC 2.7.9.1). Catalysed by pyruvate, orthophosphate dikinase: C5Q97_09495.

Pentose phosphate pathway (Pentose phosphate cycle) (module M00004, partly present):
(1) beta-D-Glucose 6-phosphate <=> D-Glucono-1,5-lactone 6-phosphate. Reaction R02736 (zwf), as in step 1 of module M00006. Alternatively: Reaction R10907 (zwf), as in step 1 of module M00006.
(2) D-Glucono-1,5-lactone 6-phosphate <=> 6-Phospho-D-gluconate. Reaction R02035 (C5Q97_09760), as in step 2 of module M00006.
(3) 6-Phospho-D-gluconate <=> D-Ribulose 5-phosphate. Reaction R01528 (C5Q97_07935), as in step 3 of module M00006. Alternatively: Reaction R10221 (C5Q97_07935), as in step 3 of module M00006.
(4) D-Ribulose 5-phosphate <=> D-Xylulose 5-phosphate (R01529, EC 5.1.3.1). Catalysed by ribulose-phosphate 3-epimerase: rpe (C5Q97_08475).
(5) From the product of step 3: D-Ribulose 5-phosphate <=> D-Ribose 5-phosphate. Reaction R01056. No gene is listed for this step.
(6) D-Ribose 5-phosphate + D-Xylulose 5-phosphate <=> Sedoheptulose 7-phosphate + D-Glyceraldehyde 3-phosphate. Sedoheptulose 7-phosphate + D-Glyceraldehyde 3-phosphate <=> D-Ribose 5-phosphate + D-Xylulose 5-phosphate (R01641, EC 2.2.1.1). Catalysed by transketolase: tkt (C5Q97_17965).
(7) Sedoheptulose 7-phosphate + D-Glyceraldehyde 3-phosphate <=> D-Erythrose 4-phosphate + D-Fructose 6-phosphate. Reaction R08575. No gene is listed for this step.
(8) D-Erythrose 4-phosphate + D-Xylulose 5-phosphate <=> D-Fructose 6-phosphate + D-Glyceraldehyde 3-phosphate. D-Fructose 6-phosphate + D-Glyceraldehyde 3-phosphate <=> D-Erythrose 4-phosphate + D-Xylulose 5-phosphate (R01067, EC 2.2.1.1). Catalysed by transketolase: tkt.
(9) D-Fructose 6-phosphate <=> alpha-D-Glucose 6-phosphate. alpha-D-Glucose 6-phosphate <=> D-Fructose 6-phosphate (R13199, EC 5.3.1.9). Catalysed by glucose-6-phosphate isomerase: pgi (C5Q97_12840).
(10) alpha-D-Glucose 6-phosphate <=> beta-D-Glucose 6-phosphate (R02739, EC 5.1.3.15, 5.3.1.9). Catalysed by glucose-6-phosphate 1-epimerase: C5Q97_10515; glucose-6-phosphate isomerase: pgi.

Reductive pentose phosphate cycle (Calvin cycle) (module M00165, partly present):
(1) CO2 + D-Ribulose 1,5-bisphosphate <=> 3-Phospho-D-glycerate. Reaction R00024. No gene is listed for this step.
(2) 3-Phospho-D-glycerate <=> 3-Phospho-D-glyceroyl phosphate. ATP + 3-Phospho-D-glycerate <=> ADP + 3-Phospho-D-glyceroyl phosphate (R01512, EC 2.7.2.3). Catalysed by phosphoglycerate kinase: pgk (C5Q97_11820).
(3) 3-Phospho-D-glyceroyl phosphate <=> D-Glyceraldehyde 3-phosphate. D-Glyceraldehyde 3-phosphate + Orthophosphate + NAD+ <=> 3-Phospho-D-glyceroyl phosphate + NADH + H+ (R01061, EC 1.2.1.12). Catalysed by glyceraldehyde 3-phosphate dehydrogenase (phosphorylating): gap (C5Q97_11825).
(4) D-Glyceraldehyde 3-phosphate <=> Glycerone phosphate (R01015, EC 5.3.1.1). Catalysed by triosephosphate isomerase (TIM): C5Q97_12370.
(5) D-Glyceraldehyde 3-phosphate + Glycerone phosphate <=> D-Fructose 1,6-bisphosphate. D-Fructose 1,6-bisphosphate <=> Glycerone phosphate + D-Glyceraldehyde 3-phosphate (R01068, EC 4.1.2.13). Catalysed by fructose-bisphosphate aldolase, class II: C5Q97_07540, fba (C5Q97_17605), kbaY (C5Q97_21260).
(6) D-Fructose 1,6-bisphosphate <=> D-Fructose 6-phosphate. Reaction R00762. No gene is listed for this step.
(7) D-Fructose 6-phosphate + D-Glyceraldehyde 3-phosphate <=> D-Erythrose 4-phosphate + D-Xylulose 5-phosphate. Reaction R01067 (tkt), as in step 8 of module M00004.
(8) D-Erythrose 4-phosphate + Glycerone phosphate <=> Sedoheptulose 1,7-bisphosphate. Sedoheptulose 1,7-bisphosphate <=> Glycerone phosphate + D-Erythrose 4-phosphate (R01829, EC 4.1.2.13). Catalysed by fructose-bisphosphate aldolase, class II: C5Q97_07540, fba, kbaY.
(9) From the product of step 7: D-Erythrose 4-phosphate + D-Fructose 6-phosphate <=> Sedoheptulose 7-phosphate + D-Glyceraldehyde 3-phosphate. Reaction R08575. No gene is listed for this step.
(10) From the product of step 8: Sedoheptulose 1,7-bisphosphate <=> Sedoheptulose 7-phosphate. Reaction R01845. No gene is listed for this step.
(11) Sedoheptulose 7-phosphate + D-Glyceraldehyde 3-phosphate <=> D-Ribose 5-phosphate + D-Xylulose 5-phosphate. Reaction R01641 (tkt), as in step 6 of module M00004.
(12) D-Ribose 5-phosphate <=> D-Ribulose 5-phosphate. Reaction R01056. No gene is listed for this step.
(13) From the product of step 11: D-Xylulose 5-phosphate <=> D-Ribulose 5-phosphate. Reaction R01529 (rpe), as in step 4 of module M00004.
(14) D-Ribulose 5-phosphate <=> D-Ribulose 1,5-bisphosphate. Reaction R01523. No gene is listed for this step.

Further reactions:
* Acetyl-CoA <=> Malonyl-CoA. ATP + Acetyl-CoA + HCO3- <=> ADP + Orthophosphate + Malonyl-CoA (R00742, EC 6.4.1.2). Catalysed by acetyl-CoA carboxylase, biotin carboxylase subunit: accC (C5Q97_11905); acetyl-CoA carboxylase carboxyl transferase subunit alpha: C5Q97_11405; acetyl-CoA carboxylase carboxyl transferase subunit beta: C5Q97_08505; acetyl-CoA carboxylase biotin carboxyl carrier protein: C5Q97_11910.
* Fumarate <=> (S)-Malate. (S)-Malate <=> Fumarate + H2O (R01082, EC 4.2.1.2). Catalysed by fumarate hydratase subunit alpha: C5Q97_01060; fumarate hydratase subunit beta: C5Q97_01065.
* 4-Hydroxy-2-oxopentanoate <=> Pyruvate + Acetaldehyde. Acetaldehyde + Pyruvate <=> 4-Hydroxy-2-oxopentanoate (R00750, EC 4.1.3.39). Catalysed by 4-hydroxy 2-oxovalerate aldolase: C5Q97_10275.
* Acetaldehyde <=> Acetyl-CoA. Acetaldehyde + CoA + NAD+ <=> Acetyl-CoA + NADH + H+ (R00228, EC 1.2.1.10). Catalysed by acetaldehyde dehydrogenase / alcohol dehydrogenase: C5Q97_20200.
* Acetyl-CoA <=> Pyruvate. 2 Reduced ferredoxin + Acetyl-CoA + CO2 + 2 H+ <=> 2 Oxidized ferredoxin + Pyruvate + CoA (R01196, EC 1.2.7.1). Catalysed by pyruvate-ferredoxin/flavodoxin oxidoreductase: nifJ (C5Q97_01015).
* Acetyl-CoA <=> Pyruvate. Pyruvate + CoA + Oxidized flavodoxin <=> Acetyl-CoA + CO2 + Reduced flavodoxin (R10866, EC 1.2.8.1). Catalysed by pyruvate-ferredoxin/flavodoxin oxidoreductase: nifJ.
* Pyruvate <=> Oxaloacetate. ATP + Pyruvate + HCO3- <=> ADP + Orthophosphate + Oxaloacetate (R00344, EC 6.4.1.1). Catalysed by pyruvate carboxylase subunit B: C5Q97_04910, C5Q97_07770.
* 2-Oxoglutarate <=> Isocitrate. Isocitrate + NADP+ <=> 2-Oxoglutarate + CO2 + NADPH + H+ (R00267, EC 1.1.1.42). Catalysed by isocitrate dehydrogenase: C5Q97_14165.
* Isocitrate <=> cis-Aconitate. Isocitrate <=> cis-Aconitate + H2O (R01900, EC 4.2.1.3). Catalysed by aconitate hydratase: C5Q97_09825.
* cis-Aconitate <=> Citrate. Citrate <=> cis-Aconitate + H2O (R01325, EC 4.2.1.3). Catalysed by aconitate hydratase: C5Q97_09825.
* Oxaloacetate + Acetyl-CoA <=> Citrate. Citrate + CoA <=> Acetyl-CoA + H2O + Oxaloacetate (R00351, EC 2.3.3.1). Catalysed by citrate synthase: gltA (C5Q97_15050).
* Isocitrate <=> Oxalosuccinate. Isocitrate + NADP+ <=> Oxalosuccinate + NADPH + H+ (R01899, EC 1.1.1.42). Catalysed by isocitrate dehydrogenase: C5Q97_14165.
* Oxalosuccinate <=> 2-Oxoglutarate. Oxalosuccinate <=> 2-Oxoglutarate + CO2 (R00268, EC 1.1.1.42). Catalysed by isocitrate dehydrogenase: C5Q97_14165.
* 2-Oxoglutarate <=> L-Glutamate. L-Glutamate + NADP+ + H2O <=> 2-Oxoglutarate + Ammonia + NADPH + H+ (R00248, EC 1.4.1.13, 1.4.1.4). Catalysed by glutamate dehydrogenase (NADP+): C5Q97_09030; glutamate synthase (NADPH) large chain: C5Q97_19875; glutamate synthase (NADPH) small chain: C5Q97_19880.
* Glycine <=> L-Serine. 5,10-Methylenetetrahydrofolate + Glycine + H2O <=> Tetrahydrofolate + L-Serine (R00945, EC 2.1.2.1). Catalysed by glycine hydroxymethyltransferase: C5Q97_14555.
* D-Glycerate <=> 2-Phospho-D-glycerate. D-Glycerate + ATP <=> 2-Phospho-D-glycerate + ADP (R08572, EC 2.7.1.165). Catalysed by glycerate 2-kinase: C5Q97_19615.
* 2-Phospho-D-glycerate <=> Phosphoenolpyruvate. 2-Phospho-D-glycerate <=> Phosphoenolpyruvate + H2O (R00658, EC 4.2.1.11). Catalysed by enolase 1/2/3: C5Q97_16595.
* Phenylacetic acid <=> Phenylacetyl-CoA. ATP + Phenylacetic acid + CoA <=> AMP + Diphosphate + Phenylacetyl-CoA (R02539, EC 6.2.1.30). Catalysed by phenylacetate-CoA ligase: C5Q97_00420, C5Q97_17340.
* Acetate <=> Acetyl-CoA. ATP + Acetate + CoA <=> AMP + Diphosphate + Acetyl-CoA (R00235, EC 6.2.1.1). Catalysed by acetyl-CoA synthetase: C5Q97_19595.
* 10-Formyltetrahydrofolate <=> 5,10-Methenyltetrahydrofolate. 5,10-Methenyltetrahydrofolate + H2O <=> 10-Formyltetrahydrofolate + H+ (R01655, EC 3.5.4.9). Catalysed by methylenetetrahydrofolate dehydrogenase (NADP+) / methenyltetrahydrofolate cyclohydrolase: C5Q97_16725.
* 5,10-Methenyltetrahydrofolate <=> 5,10-Methylenetetrahydrofolate. 5,10-Methylenetetrahydrofolate + NADP+ <=> 5,10-Methenyltetrahydrofolate + NADPH (R01220, EC 1.5.1.5). Catalysed by methylenetetrahydrofolate dehydrogenase (NADP+) / methenyltetrahydrofolate cyclohydrolase: C5Q97_16725.
* 5,10-Methylenetetrahydrofolate <=> 5-Methyltetrahydrofolate. 5-Methyltetrahydrofolate + NAD+ <=> 5,10-Methylenetetrahydrofolate + NADH + H+ (R07168, EC 1.5.1.54). Catalysed by methylenetetrahydrofolate reductase (NADH): C5Q97_18085; methionine synthase / methylenetetrahydrofolate reductase (NADH): C5Q97_21050.
* D-Galactonate <=> 2-Dehydro-3-deoxy-D-galactonate. D-Galactonate <=> 2-Dehydro-3-deoxy-D-galactonate + H2O (R03033, EC 4.2.1.6). Catalysed by galactonate dehydratase: C5Q97_07515, C5Q97_11735.
* L-Aspartate <=> 4-Phospho-L-aspartate. ATP + L-Aspartate <=> ADP + 4-Phospho-L-aspartate (R00480, EC 2.7.2.4). Catalysed by aspartate kinase: C5Q97_09690.
* 4-Phospho-L-aspartate <=> L-Aspartate 4-semialdehyde. L-Aspartate 4-semialdehyde + Orthophosphate + NADP+ <=> 4-Phospho-L-aspartate + NADPH + H+ (R02291, EC 1.2.1.11). Catalysed by aspartate-semialdehyde dehydrogenase: C5Q97_14220.
* L-Ribulose 5-phosphate <=> D-Xylulose 5-phosphate (R05850, EC 5.1.3.4). Catalysed by L-ribulose-5-phosphate 4-epimerase: araD (C5Q97_00490).
* D-Fructose 6-phosphate <=> D-Fructose 1,6-bisphosphate. ATP + D-Fructose 6-phosphate <=> ADP + D-Fructose 1,6-bisphosphate (R00756, EC 2.7.1.11). Catalysed by 6-phosphofructokinase 1: C5Q97_05785, C5Q97_20710.
* Sulfite <=> Hydrogen sulfide. Hydrogen sulfide + 6 Oxidized ferredoxin + 3 H2O <=> Sulfite + 6 Reduced ferredoxin + 6 H+ (R00859, EC 1.8.7.1). Catalysed by sulfite reductase (ferredoxin): C5Q97_00625.
* Acetaldehyde <=> Acetate. Acetaldehyde + NAD+ + H2O <=> Acetate + NADH + H+ (R00710, EC 1.2.1.3). Catalysed by aldehyde dehydrogenase (NAD+): C5Q97_16295.
* Pyruvate <=> Phosphoenolpyruvate. ATP + Pyruvate <=> ADP + Phosphoenolpyruvate (R00200, EC 2.7.1.40). Catalysed by pyruvate kinase: pyk (C5Q97_09450).
* Pyruvate <=> Acetyl-CoA. Pyruvate + CoA + NAD+ <=> Acetyl-CoA + CO2 + NADH + H+ (R00209, EC 1.2.1.104). Catalysed by dihydrolipoyl dehydrogenase: lpdA (C5Q97_13665); pyruvate dehydrogenase E2 component (dihydrolipoyllysine-residue acetyltransferase): C5Q97_16320.
* Pyruvate <=> Acetyl-CoA. Acetyl-CoA + Formate <=> CoA + Pyruvate (R00212, EC 2.3.1.54). Catalysed by formate C-acetyltransferase: pflB (C5Q97_21160).
* Oxaloacetate <=> Phosphoenolpyruvate. GTP + Oxaloacetate <=> GDP + Phosphoenolpyruvate + CO2 (R00431, EC 4.1.1.32). Catalysed by phosphoenolpyruvate carboxykinase (GTP): C5Q97_12475.
* Oxaloacetate <=> Phosphoenolpyruvate. ITP + Oxaloacetate <=> IDP + Phosphoenolpyruvate + CO2 (R00726, EC 4.1.1.32). Catalysed by phosphoenolpyruvate carboxykinase (GTP): C5Q97_12475.
* L-Glutamate <=> L-Glutamine. 2 L-Glutamate + NADP+ <=> L-Glutamine + 2-Oxoglutarate + NADPH + H+ (R00114, EC 1.4.1.13). Catalysed by glutamate synthase (NADPH) large chain: C5Q97_19875; glutamate synthase (NADPH) small chain: C5Q97_19880.
* 2-Oxoglutarate <=> Succinyl-CoA. 2-Oxoglutarate + CoA + NAD+ <=> Succinyl-CoA + CO2 + NADH + H+ (R08549, EC 1.2.1.105). Catalysed by dihydrolipoyl dehydrogenase: lpdA.
* L-Glutamate <=> L-Glutamyl-tRNA(Glu). tRNA(Glu) + L-Glutamate + ATP <=> L-Glutamyl-tRNA(Glu) + Diphosphate + AMP (R05578, EC 6.1.1.17). Catalysed by glutamyl-tRNA synthetase: C5Q97_06390, C5Q97_15455.
* 3-Phospho-D-glycerate <=> 3-Phosphonooxypyruvate. 3-Phospho-D-glycerate + NAD+ <=> 3-Phosphonooxypyruvate + NADH + H+ (R01513, EC 1.1.1.95). Catalysed by D-3-phosphoglycerate dehydrogenase / 2-oxoglutarate reductase: C5Q97_03675.
* D-Fructose 6-phosphate <=> D-Fructose 1,6-bisphosphate. Diphosphate + D-Fructose 6-phosphate <=> Orthophosphate + D-Fructose 1,6-bisphosphate (R00764, EC 2.7.1.90). Catalysed by diphosphate-dependent phosphofructokinase: C5Q97_11615.
* D-Ribose 5-phosphate <=> 5-Phospho-alpha-D-ribose 1-diphosphate. ATP + D-Ribose 5-phosphate <=> AMP + 5-Phospho-alpha-D-ribose 1-diphosphate (R01049, EC 2.7.6.1). Catalysed by ribose-phosphate pyrophosphokinase: C5Q97_11125.
* Glutaconyl-1-CoA <=> Crotonoyl-CoA. Glutaconyl-1-CoA <=> Crotonoyl-CoA + CO2 (R03028, EC 1.3.8.6, 7.2.4.5). Catalysed by carboxybiotin decarboxylase: C5Q97_04905, C5Q97_07775.
* L-Serine <=> O-Acetyl-L-serine. L-Serine + Acetyl-CoA <=> O-Acetyl-L-serine + CoA (R00586, EC 2.3.1.30). Catalysed by serine O-acetyltransferase: C5Q97_06510, C5Q97_19815.
* Hydrogen sulfide + O-Acetyl-L-serine <=> Acetate + L-Cysteine. O-Acetyl-L-serine + Hydrogen sulfide <=> L-Cysteine + Acetate (R00897, EC 2.5.1.47). Catalysed by cysteine synthase: cysK (C5Q97_01545), cysK (C5Q97_20480), cysK (C5Q97_20895).
* L-Serine <=> 5,10-Methylenetetrahydromethanopterin. L-Serine + 5,6,7,8-Tetrahydromethanopterin <=> 5,10-Methylenetetrahydromethanopterin + Glycine + H2O (R09099, EC 2.1.2.1). Catalysed by glycine hydroxymethyltransferase: C5Q97_14555.
* 2-Phospho-D-glycerate <=> 3-Phospho-D-glycerate (R01518, EC 5.4.2.11, 5.4.2.12). Catalysed by 2,3-bisphosphoglycerate-independent phosphoglycerate mutase: C5Q97_05500; 2,3-bisphosphoglycerate-dependent phosphoglycerate mutase: C5Q97_16525; 2,3-bisphosphoglycerate-independent phosphoglycerate mutase: C5Q97_16200.
* alpha-D-Glucose 6-phosphate <=> beta-D-Fructose 6-phosphate (R02740, EC 5.3.1.9). Catalysed by glucose-6-phosphate isomerase: pgi.
* Coenzyme F420 <=> Reduced coenzyme F420. Coenzyme F420 + Hydrogen <=> Reduced coenzyme F420 (R03025, EC 1.12.98.1). Catalysed by coenzyme F420 hydrogenase subunit beta: C5Q97_10110.
* L-Aspartate 4-semialdehyde <=> (2S,4S)-4-Hydroxy-2,3,4,5-tetrahydrodipicolinate. L-Aspartate 4-semialdehyde + Pyruvate <=> (2S,4S)-4-Hydroxy-2,3,4,5-tetrahydrodipicolinate + H2O (R10147, EC 4.3.3.7). Catalysed by 4-hydroxy-tetrahydrodipicolinate synthase: C5Q97_12235, C5Q97_16140, C5Q97_20010, C5Q97_20115.
* D-Tagaturonate <=> D-Fructuronate (R11624, EC 5.1.2.7). Catalysed by tagaturonate epimerase: C5Q97_17145.
* Ammonia <=> L-Glutamine. ATP + L-Glutamate + Ammonia <=> ADP + Orthophosphate + L-Glutamine (R00253, EC 6.3.1.2). Catalysed by glutamine synthetase: C5Q97_14250, C5Q97_19870.
* 3'-Phosphoadenylyl sulfate <=> Adenylyl sulfate. 3'-Phosphoadenylyl sulfate + H2O <=> Adenylyl sulfate + Orthophosphate (R00508, EC 3.1.3.7). Catalysed by bifunctional oligoribonuclease and PAP phosphatase NrnA: C5Q97_17370.
* Parapyruvate <=> Pyruvate. Parapyruvate <=> 2 Pyruvate (R00008, EC 4.1.3.17). Catalysed by 4-hydroxy-4-methyl-2-oxoglutarate aldolase: C5Q97_18290.
* D-Glucose 1-phosphate <=> UDP-glucose. UTP + D-Glucose 1-phosphate <=> Diphosphate + UDP-glucose (R00289, EC 2.7.7.9). Catalysed by UTP--glucose-1-phosphate uridylyltransferase: galU (C5Q97_20055).
* UDP-glucose <=> UDP-glucuronate. UDP-glucose + H2O + 2 NAD+ <=> UDP-glucuronate + 2 NADH + 2 H+ (R00286, EC 1.1.1.22). Catalysed by UDPglucose 6-dehydrogenase: C5Q97_01400.
* 4-Carboxy-4-hydroxy-2-oxoadipate <=> Pyruvate + Oxaloacetate. 4-Carboxy-4-hydroxy-2-oxoadipate <=> Oxaloacetate + Pyruvate (R00350, EC 4.1.3.17). Catalysed by 4-hydroxy-4-methyl-2-oxoglutarate aldolase: C5Q97_18290.
* (R)-Lactate <=> Pyruvate. (R)-Lactate + NAD+ <=> Pyruvate + NADH + H+ (R00704, EC 1.1.1.28). Catalysed by D-lactate dehydrogenase: C5Q97_00720.
* Ethanol <=> Acetaldehyde. Ethanol + NADP+ <=> Acetaldehyde + NADPH + H+ (R00746, EC 1.1.1.2). Catalysed by alcohol dehydrogenase (NADP+): C5Q97_18625.
* Ethanol <=> Acetaldehyde. Ethanol + NAD+ <=> Acetaldehyde + NADH + H+ (R00754, EC 1.1.1.1). Catalysed by acetaldehyde dehydrogenase / alcohol dehydrogenase: C5Q97_20200.
* D-Fructose 1-phosphate <=> Glycerone phosphate. D-Fructose 1-phosphate <=> Glycerone phosphate + D-Glyceraldehyde (R02568, EC 4.1.2.13). Catalysed by fructose-bisphosphate aldolase, class II: C5Q97_07540, fba, kbaY.
* D-Glucose 1-phosphate <=> alpha-D-Glucose. D-Glucose 1-phosphate + H2O <=> alpha-D-Glucose + Orthophosphate (R00947, EC 3.1.3.10). Catalysed by glucose-1-phosphatase: C5Q97_11930.
* alpha-D-Glucose <=> beta-D-Glucose (R01602, EC 5.1.3.3). Catalysed by aldose 1-epimerase: C5Q97_17175.
* beta-D-Glucose <=> beta-D-Glucose 6-phosphate. ATP + beta-D-Glucose <=> ADP + beta-D-Glucose 6-phosphate (R01600, EC 2.7.1.2). Catalysed by glucokinase: C5Q97_10455, C5Q97_10460.
* alpha-D-Glucose <=> alpha-D-Glucose 6-phosphate. ATP + alpha-D-Glucose <=> ADP + alpha-D-Glucose 6-phosphate (R01786, EC 2.7.1.2). Catalysed by glucokinase: C5Q97_10455, C5Q97_10460.
* Butanal <=> Butanoyl-CoA. Butanal + CoA + NAD+ <=> Butanoyl-CoA + NADH + H+ (R01172, EC 1.2.1.10). Catalysed by acetaldehyde dehydrogenase / alcohol dehydrogenase: C5Q97_20200.
* 5-Deoxy-D-glucuronate <=> 2-Deoxy-5-keto-D-gluconic acid (R08503, EC 5.3.1.30). Catalysed by 5-deoxy-glucuronate isomerase: iolB (C5Q97_21240).
* D-Glucuronate <=> D-Glucuronate 1-phosphate. ATP + D-Glucuronate <=> ADP + D-Glucuronate 1-phosphate (R01476, EC 2.7.1.43). Catalysed by glucuronokinase: C5Q97_20050.
* D-Glucuronate <=> D-Fructuronate (R01482, EC 5.3.1.12). Catalysed by glucuronate isomerase: C5Q97_13475.
* O-Phospho-L-homoserine <=> L-Threonine. O-Phospho-L-homoserine + H2O <=> L-Threonine + Orthophosphate (R01466, EC 4.2.3.1). Catalysed by threonine synthase: C5Q97_14305.
* L-Homoserine <=> L-Aspartate 4-semialdehyde. L-Homoserine + NAD+ <=> L-Aspartate 4-semialdehyde + NADH + H+ (R01773, EC 1.1.1.3). Catalysed by homoserine dehydrogenase: C5Q97_09685.
* L-Homoserine <=> L-Aspartate 4-semialdehyde. L-Homoserine + NADP+ <=> L-Aspartate 4-semialdehyde + NADPH + H+ (R01775, EC 1.1.1.3). Catalysed by homoserine dehydrogenase: C5Q97_09685.
* L-Homoserine <=> O-Succinyl-L-homoserine. Succinyl-CoA + L-Homoserine <=> CoA + O-Succinyl-L-homoserine (R01777, EC 2.3.1.46). Catalysed by homoserine O-acetyltransferase/O-succinyltransferase: C5Q97_17045.
* L-Rhamnose <=> L-Rhamnulose (R02437, EC 5.3.1.14). Catalysed by L-rhamnose isomerase: C5Q97_03920, C5Q97_11855.
* L-Rhamnulose <=> L-Rhamnulose 1-phosphate. ATP + L-Rhamnulose <=> ADP + L-Rhamnulose 1-phosphate (R03014, EC 2.7.1.5). Catalysed by rhamnulokinase: C5Q97_13410.
* LL-2,6-Diaminoheptanedioate <=> meso-2,6-Diaminoheptanedioate (R02735, EC 5.1.1.7). Catalysed by diaminopimelate epimerase: C5Q97_19885.
* meso-2,6-Diaminoheptanedioate <=> L-Lysine. meso-2,6-Diaminoheptanedioate <=> L-Lysine + CO2 (R00451, EC 4.1.1.20). Catalysed by diaminopimelate decarboxylase: lysA (C5Q97_11185).
* L-Fucose <=> L-Fuculose (R03163, EC 5.3.1.25, 5.3.1.3). Catalysed by L-fucose/D-arabinose isomerase: C5Q97_02135.
* L-Fuculose 1-phosphate <=> (S)-Lactaldehyde + Glycerone phosphate. L-Fuculose 1-phosphate <=> Glycerone phosphate + (S)-Lactaldehyde (R02262, EC 4.1.2.17). Catalysed by L-fuculose-phosphate aldolase: C5Q97_05130.
* 2-Carboxy-2,5-dihydro-5-oxofuran-2-acetate <=> 2-Oxo-2,3-dihydrofuran-5-acetate. 2-Carboxy-2,5-dihydro-5-oxofuran-2-acetate <=> 2-Oxo-2,3-dihydrofuran-5-acetate + CO2 (R03470, EC 4.1.1.44). Catalysed by 4-carboxymuconolactone decarboxylase: C5Q97_18630, C5Q97_20350.
* 2-Aminoethylphosphonate <=> Phosphonoacetaldehyde. 2-Aminoethylphosphonate + Pyruvate <=> Phosphonoacetaldehyde + L-Alanine (R04152, EC 2.6.1.37). Catalysed by 2-aminoethylphosphonate-pyruvate transaminase: C5Q97_03705.
* O-Phospho-L-serine <=> 3-Phosphonooxypyruvate. O-Phospho-L-serine + 2-Oxoglutarate <=> 3-Phosphonooxypyruvate + L-Glutamate (R04173, EC 2.6.1.52). Catalysed by phosphoserine aminotransferase: C5Q97_21120.
* 2,3,4,5-Tetrahydrodipicolinate <=> (2S,4S)-4-Hydroxy-2,3,4,5-tetrahydrodipicolinate. 2,3,4,5-Tetrahydrodipicolinate + NAD+ + H2O <=> (2S,4S)-4-Hydroxy-2,3,4,5-tetrahydrodipicolinate + NADH + H+ (R04198, EC 1.17.1.8). Catalysed by 4-hydroxy-tetrahydrodipicolinate reductase: C5Q97_12440.
* 2,3,4,5-Tetrahydrodipicolinate <=> (2S,4S)-4-Hydroxy-2,3,4,5-tetrahydrodipicolinate. 2,3,4,5-Tetrahydrodipicolinate + NADP+ + H2O <=> (2S,4S)-4-Hydroxy-2,3,4,5-tetrahydrodipicolinate + NADPH + H+ (R04199, EC 1.17.1.8). Catalysed by 4-hydroxy-tetrahydrodipicolinate reductase: C5Q97_12440.
* N-Succinyl-LL-2,6-diaminoheptanedioate <=> N-Succinyl-2-L-amino-6-oxoheptanedioate. N-Succinyl-LL-2,6-diaminoheptanedioate + 2-Oxoglutarate <=> N-Succinyl-2-L-amino-6-oxoheptanedioate + L-Glutamate (R04475, EC 2.6.1.17). Catalysed by acetylornithine/N-succinyldiaminopimelate aminotransferase: C5Q97_08985.
* Chloroacetaldehyde <=> Chloroacetic acid. Chloroacetaldehyde + NAD+ + H2O <=> Chloroacetic acid + NADH + H+ (R05286, EC 1.2.1.3). Catalysed by aldehyde dehydrogenase (NAD+): C5Q97_16295.
* trans-3-Chloro-2-propene-1-ol <=> trans-3-Chloroallyl aldehyde. trans-3-Chloro-2-propene-1-ol + NAD+ <=> trans-3-Chloroallyl aldehyde + NADH + H+ (R05233, EC 1.1.1.1). Catalysed by acetaldehyde dehydrogenase / alcohol dehydrogenase: C5Q97_20200.
* trans-3-Chloroallyl aldehyde <=> trans-3-Chloroacrylic acid. trans-3-Chloroallyl aldehyde + H2O <=> trans-3-Chloroacrylic acid + 2 H+ (R05237, EC 1.2.1.3). Catalysed by aldehyde dehydrogenase (NAD+): C5Q97_16295.
* cis-3-Chloro-2-propene-1-ol <=> cis-3-Chloroallyl aldehyde. cis-3-Chloro-2-propene-1-ol + NAD+ <=> cis-3-Chloroallyl aldehyde + NADH + H+ (R05234, EC 1.1.1.1). Catalysed by acetaldehyde dehydrogenase / alcohol dehydrogenase: C5Q97_20200.
* cis-3-Chloroallyl aldehyde <=> cis-3-Chloroacrylic acid. cis-3-Chloroallyl aldehyde + H2O <=> cis-3-Chloroacrylic acid + 2 H+ (R05238, EC 1.2.1.3). Catalysed by aldehyde dehydrogenase (NAD+): C5Q97_16295.
* Urea-1-carboxylate <=> CO2. Urea-1-carboxylate + H2O <=> 2 CO2 + 2 Ammonia (R00005, EC 3.5.1.54). Catalysed by allophanate hydrolase: atzF (C5Q97_20565).
* D-Mannonate <=> 2-Dehydro-3-deoxy-D-gluconate. D-Mannonate <=> 2-Dehydro-3-deoxy-D-gluconate + H2O (R05606, EC 4.2.1.8). Catalysed by mannonate dehydratase: uxuA (C5Q97_00500), C5Q97_21070.
* 1-Hydroxymethylnaphthalene <=> 1-Naphthaldehyde. 1-Hydroxymethylnaphthalene + NAD+ <=> 1-Naphthaldehyde + NADH + H+ (R06917, EC 1.1.1.1). Catalysed by acetaldehyde dehydrogenase / alcohol dehydrogenase: C5Q97_20200.
* (2-Naphthyl)methanol <=> 2-Naphthaldehyde. (2-Naphthyl)methanol + NAD+ <=> 2-Naphthaldehyde + NADH + H+ (R06927, EC 1.1.1.1). Catalysed by acetaldehyde dehydrogenase / alcohol dehydrogenase: C5Q97_20200.
* scyllo-Inositol <=> 2,4,6/3,5-Pentahydroxycyclohexanone. scyllo-Inositol + NADP+ <=> 2,4,6/3,5-Pentahydroxycyclohexanone + NADPH + H+ (R09954, EC 1.1.1.-). Catalysed by scyllo-inositol 2-dehydrogenase (NADP+): C5Q97_13130.
* Guanidine <=> Carboxyguanidine. ATP + Guanidine + HCO3- <=> ADP + Orthophosphate + Carboxyguanidine (R13626, EC 6.3.4.26). Catalysed by urea/guanidine carboxylase: uca (C5Q97_20560).

Modules complete in this genome:
* Pentose phosphate pathway, oxidative phase, glucose-6P => ribulose-5P (M00006)
* Galacturonate degradation, bacteria, galacturonate => pyruvate + glyceraldehyde-3P (M00631)
* Phosphate acetyltransferase-acetate kinase pathway, acetyl-CoA => acetate (M00579)
* CAM (Crassulacean acid metabolism), light (M00169)
